A KEGG organism pathway
Organism: Escherichia coli K-12 MG1655 (Prokaryotes > Bacteria > Enterobacteria > Escherichia)

Genes:
* gapA (b1779): glyceraldehyde-3-phosphate dehydrogenase A [K00134; EC 1.2.1.12]

This pathway is Pathogenic Escherichia coli infection - Escherichia coli K-12 MG1655.
KEGG pathway eco05130
Class: Human Diseases > Infectious disease: bacterial

Enteropathogenic E. coli (EPEC) and enterohemorrhagic E. coli (EHEC) are closely related pathogenic strains of Escherichia coli. The hallmark of EPEC/EHEC infections is induction of attaching and effacing (A/E) lesions that damage intestinal epithelial cells. The capacity to form A/E lesions is encoded mainly by the locus of enterocyte effacement (LEE) pathogenicity island. Tir, Map, EspF, EspG are known LEE-encoded effector proteins secreted via the type III secretion system, which is also LEE-encoded, into the host cell. EPEC and EHEC Tir's link the extracellular bacterium to the cell cytoskeleton. Map and EspF are involved in mitochondrion membrane permeabilization. EspG interacts with tubulins and stimulates microtubule destabilization. LEE-encoded adhesin or intimin (Eae) is exported via the general secretory pathway to the periplasm, where it is inserted into the outer membrane. In addition to Tir, two potential host cell-carried intimin receptors, beta1 integrin (ITGB1) and nucleolin (NCL), have so far been identified. The distinguishing feature of EHEC is the elaboration of Shiga-like toxin (Stx). Stx cleaves ribosomal RNA, thereby disrupting protein synthesis and killing the intoxicated epithelial or endothelial cells.
